Lysine metabolism in Staphylococcus hominis subsp hominis ZBW5
Subsystem of AGORA2 Staphylococcus hominis subsp hominis ZBW5, a genome-scale metabolic model of Staphylococcus hominis subsp hominis ZBW5, version 2.01. It holds 12 reactions and 17 genes.

1. Lysine biosynthesis AAA pathway 2/AcetylCoA to Lysine (ACCOALYS2)
   N2-Acetyl-L-aminoadipyl-delta-phosphate + NADPH => N2-Acetyl-L-aminoadipate semialdehyde + NADP+ + phosphate  (cytosol)
   Genes: WP_017174705.1 or A11W_RS0101060
   MetaNetX MNXR22677

2. N2-(D-1-carboxylethyl)-L-lysine:NADP+ oxidoreductase (L-lysine-forming) (CELYSOR)
   H2O + Lysopine + NADP+ <=> H+ + L-lysine + NADPH + Pyruvate  (cytosol)
   Genes: A11W_RS0110805 or WP_017176269.1

3. lysine decarboxylase (LYSDC), EC 4.1.1.18
   H+ + L-lysine => 1,5-Diaminopentane + CO2  (cytosol)
   Genes: A11W_RS0111945
   MetaNetX MNXR3346

4. 4-hydroxy-tetrahydrodipicolinate synthase (4HTHDS)
   L-Aspartate 4-semialdehyde + Pyruvate <=> 4-hydroxy-tetrahydrodipicolinate + H2O + H+  (cytosol)
   Genes: 1185421.3.212.peg

5. 4-hydroxy-tetrahydrodipicolinate reductase (4HTHDR)
   4-hydroxy-tetrahydrodipicolinate + H+ + NADH <=> H2O + NAD+ + 2,3,4,5-Tetrahydrodipicolinate  (cytosol)
   Genes: 1185421.3.213.peg

6. L,L-diaminopimelate aminotransferase (irreversible) (26DAPLLATi)
   L-glutamate + H2O + H+ + 2,3,4,5-Tetrahydrodipicolinate => LL-2,6-Diaminoheptanedioate + 2-Oxoglutarate  (cytosol)
   Genes: 1185421.3.214.peg

7. diaminopimelate epimerase (DAPE), EC 5.1.1.7
   LL-2,6-Diaminoheptanedioate <=> meso-2,6-Diaminoheptanedioate  (cytosol)
   Genes: A11W_RS0101085
   MetaNetX MNXR1432

8. diaminopimelate decarboxylase (DAPDC), EC 4.1.1.20
   meso-2,6-Diaminoheptanedioate + H+ => CO2 + L-lysine  (cytosol)
   Genes: 1185421.3.160_21.peg or 1185421.3.1945_21.peg
   MetaNetX MNXR1430

9. Acetyl-L,L-diaminopimelate aminotransferase (ACEDIPIT), EC 2.6.1.-
   2-Oxoglutarate + N6-Acetyl-LL-2,6-diaminoheptanedioate <=> N Acetyl L 2 amino 6 oxopimelate + L-glutamate  (cytosol)
   Genes: 1185421.3.215.peg or 1185421.3.455.peg or 1185421.3.941.peg
   MetaNetX MNXR36038

10. D-2,6-Diaminohexanoic acid 5,6-aminomutase (DAHAM)
   D-lysine <=> 2,5-Diaminohexanoate  (cytosol)
   Genes: WP_017175212.1

11. N-acetyl-L,L-diaminopimelate deacetylase irreversible (DAPDAi)
   H2O + N6-Acetyl-LL-2,6-diaminoheptanedioate => LL-2,6-Diaminoheptanedioate + Acetate  (cytosol)
   Genes: 1185421.3.216_18.peg

12. D-Lysine:2-oxocarboxylate aminotransferase (DLYSAT)
   2-Oxocarboxylate + D-lysine <=> 6-amino-2-oxohexanoic acid + D-Amino acid + H+  (cytosol)
   Genes: WP_002488018.1

Genes: 1185421.3.214.peg, 1185421.3.213.peg, 1185421.3.212.peg, WP_017174705.1, A11W_RS0101060, 1185421.3.215.peg, 1185421.3.455.peg, 1185421.3.941.peg, A11W_RS0110805, WP_017176269.1, WP_017175212.1, 1185421.3.216_18.peg, 1185421.3.160_21.peg, 1185421.3.1945_21.peg, A11W_RS0101085, WP_002488018.1, A11W_RS0111945